A KEGG organism pathway
Organism: Streptomyces sp. CMC78 (Prokaryotes > Bacteria > Actinomycetota > Streptomyces)
Genes are placed on KEGG's reference pathway by orthology. The organism may not use every step.
Only part of this genome's gene assignments is listed here.

Reactions:
  (6Z,9Z,12Z,15Z,18Z,21Z)-Tetracosahexaenoyl-CoA => (2E,6Z,9Z,12Z,15Z,18Z,21Z)-Tetracosaheptaenoyl-CoA. (6Z,9Z,12Z,15Z,18Z,21Z)-Tetracosahexaenoyl-CoA + Oxygen <=> (2E,6Z,9Z,12Z,15Z,18Z,21Z)-Tetracosaheptaenoyl-CoA + Hydrogen peroxide (R07934, EC 1.3.3.6). Catalysed by acyl-CoA oxidase: SCMC78_68180.
  (6Z,9Z,12Z,15Z,18Z)-Tetracosapentaenoyl-CoA => (2E,6Z,9Z,12Z,15Z,18Z)-Tetracosahexaenoyl-CoA. (6Z,9Z,12Z,15Z,18Z)-Tetracosapentaenoyl-CoA + Oxygen <=> (2E,6Z,9Z,12Z,15Z,18Z)-Tetracosahexaenoyl-CoA + Hydrogen peroxide (R07950, EC 1.3.3.6). Catalysed by acyl-CoA oxidase: SCMC78_68180.
  Palmitoyl-CoA => Hexadecanoic acid. Palmitoyl-CoA + H2O <=> CoA + Hexadecanoic acid (R01274, EC 3.1.2.20). Catalysed by acyl-CoA thioesterase II: SCMC78_66970.

This pathway is Biosynthesis of unsaturated fatty acids - Streptomyces sp. CMC78.
KEGG pathway stcm01040
Class: Metabolism > Lipid metabolism
